gapfilled_cpd00149_c0 (C-CoMP-STC/GEM-mit1002): Propanoate metabolism
Organism: an organism or community that the file does not name
11 reactions and 14 genes.
The model file names no subsystems; reactions are grouped by the subsystem or pathway that their identifiers have in BiGG, VMH, KEGG or MetaCyc, so a group may be only a fragment of its pathway.

reaction | equation | compartment | EC | gene rule | PMID
rxn00289_c0: (2S,3R)-3-hydroxybutane-1,2,3-tricarboxylate pyruvate-lyase (succinate-forming) | Methylisocitrate <=> Pyruvate + Succinate | cytosol | 4.1.3.30 | 3023 | -
rxn00678_c0: (S)-2-Methyl-3-oxopropanoyl-CoA:pyruvate carboxyltransferase | Pyruvate + D-methylmalonyl-CoA <=> Oxaloacetate + Propionyl-CoA | cytosol | 2.1.3.1 | - | -
rxn00679_c0: propanoyl-CoA:oxaloacetate C-propanoyltransferase (thioester-hydrolysing, 1-carboxyethyl-forming) | H2O + Oxaloacetate + Propionyl-CoA => CoA + H+ + 2-Methylcitrate | cytosol | 2.3.3.5, 4.1.3.31 | 3024 | -
rxn00670_c0: propanoyl-CoA:phosphate propanoyltransferase | Phosphate + Propionyl-CoA <=> CoA + Propionyl phosphate | cytosol | 2.3.1.-, 2.3.1.222, 2.3.1.8 | 1421 | -
rxn00985_c0: ATP:propanoate phosphotransferase | ATP + Propionate <=> ADP + Propionyl phosphate | cytosol | 2.7.2.1, 2.7.2.15 | - | -
rxn00748_c0: glycerone-phosphate phosphate-lyase (methylglyoxal-forming) | Glycerone-phosphate => Phosphate + 2-Oxopropanal | cytosol | 4.2.3.3 | 458 or 1799 | -
rxn01832_c0: aldose reductase (methylglyoxal) | NADPH + H+ + 2-Oxopropanal <=> NADP + Acetol | cytosol | 1.1.1.- | 2377 | -
rxn00675_c0: Propionyladenylate:CoA propionyltransferase | CoA + Propionyladenylate => AMP + H+ + Propionyl-CoA | cytosol | 6.2.1.1, 6.2.1.17 | 3404 | -
rxn00669_c0: Propanoate:CoA ligase (ADP-forming) | ATP + CoA + Propionate => ADP + Phosphate + Propionyl-CoA | cytosol | 6.2.1.13 | 1410 | -
rxn03061_c0: (2S,3R)-3-Hydroxybutane-1,2,3-tricarboxylate hydro-lyase | Methylisocitrate <=> H2O + cis-2-Methylaconitate | cytosol | 4.2.1.99 | 362 | -
rxn01710_c0: Propane-1,3-diol:NAD+ 1-oxidoreductase | NADH + H+ + Propanal <=> NAD + Optal | cytosol | 1.1.1.1, 1.1.1.202 | 616 or 1394 or 3149 or 358 or 1446 | -

Genes: 3024, 3023, 458, 1799, 1421, 3404, 1410, 362, 2377, 616, 1394, 3149, 358, 1446